Histidine metabolism in Streptococcus sanguinis SK115
Subsystem of AGORA2 Streptococcus sanguinis SK115, a genome-scale metabolic model of Streptococcus sanguinis SK115, version 2.01. It holds 17 reactions and 24 genes.

1. ATP phosphoribosyltransferase, EC 2.4.2.17
   ATP + 5-Phospho-alpha-D-ribose 1-diphosphate → Diphosphate + 1-(5-Phosphoribosyl)-ATP  (cytosol)
   Genes: 888810.3.413_2.peg or 888810.3.414_1.peg
   MetaNetX MNXR68424

2. phosphoribosyl-ATP pyrophosphatase, EC 3.6.1.31
   H2O + 1-(5-Phosphoribosyl)-ATP → H+ + Diphosphate + 1-(5-Phosphoribosyl)-AMP  (cytosol)
   Genes: 888810.3.421_4.peg
   MetaNetX MNXR4426

3. phosphoribosyl-AMP cyclohydrolase, EC 3.5.4.19
   H2O + 1-(5-Phosphoribosyl)-AMP → 1-(5-Phosphoribosyl)-5-[(5-phosphoribosylamino)methylideneamino]imidazole-4-carboxamide  (cytosol)
   Genes: 888810.3.420_5.peg
   MetaNetX MNXR4424

4. 1-(5-phosphoribosyl)-5-[(5-phosphoribosylamino)methylideneamino)imidazole-4-carboxamide isomerase, EC 5.3.1.16
   1-(5-Phosphoribosyl)-5-[(5-phosphoribosylamino)methylideneamino]imidazole-4-carboxamide ⇌ 5-[(5-phospho-1-deoxyribulos-1-ylamino)methylideneamino]-1-(5-phosphoribosyl)imidazole-4-carboxamide  (cytosol)
   Genes: 888810.3.418_6.peg
   MetaNetX MNXR4439

5. Imidazole-glycerol-3-phosphate synthase, EC 2.4.2.-
   L-glutamine + 5-[(5-phospho-1-deoxyribulos-1-ylamino)methylideneamino]-1-(5-phosphoribosyl)imidazole-4-carboxamide → 5-Amino-1-(5-Phospho-D-ribosyl)imidazole-4-carboxamide + D-erythro-1-(Imidazol-4-yl)glycerol 3-phosphate + L-glutamate + H+  (cytosol)
   Genes: 888810.3.417_7.peg
   MetaNetX MNXR31741

6. imidazoleglycerol-phosphate dehydratase, EC 4.2.1.19
   D-erythro-1-(Imidazol-4-yl)glycerol 3-phosphate → H2O + 3-(Imidazol-4-yl)-2-oxopropyl phosphate  (cytosol)
   Genes: 888810.3.416_8.peg
   MetaNetX MNXR3090

7. Histidinol-phosphate aminotransferase (EC 2.6.1.9)
   2-Oxoglutarate + L-Histidinol phosphate ⇌ L-glutamate + 3-(Imidazol-4-yl)-2-oxopropyl phosphate  (cytosol)
   Genes: 888810.3.412_9.peg
   MetaNetX MNXR31722

8. histidinol-phosphatase, EC 3.1.3.15
   H2O + L-Histidinol phosphate → L-Histidinol + phosphate  (cytosol)
   Genes: 888810.3.422_11.peg
   MetaNetX MNXR2969

9. histidinol dehydrogenase, EC 1.1.1.23
   H2O + L-Histidinol + 2 NAD+ → 3 H+ + L-histidine + 2 NADH  (cytosol)
   Genes: 888810.3.415_15.peg
   MetaNetX MNXR2968

10. Histidase, EC 4.3.1.3
   L-histidine → Ammonium + Urocanate  (cytosol)
   Genes: (HMPREF9382_RS04470 or WP_032916282.1) or WP_002907140.1
   MetaNetX MNXR83116

11. Urocanase, EC 4.2.1.49
   H2O + Urocanate → 4-Imidazolone-5-propanoate  (cytosol)
   Genes: WP_002907221.1 or HMPREF9382_RS04500
   KEGG R02914; MetaNetX MNXR105150

12. Imidazolonepropionase, EC 3.5.2.7
   4-Imidazolone-5-propanoate + H2O → N-Formimidoyl-L-glutamate + H+  (cytosol)
   Genes: WP_002907220.1 or HMPREF9382_RS04505
   Rhea 23663; KEGG R02288; MetaNetX MNXR100896

13. formimidoylglutamase, EC 3.5.3.8
   N-Formimidoyl-L-glutamate + H2O + H+ → Formamide + L-glutamate  (cytosol)
   Genes: HMPREF9382_RS04465 or HMPREF9382_RS02405
   MetaNetX MNXR33152

14. Histidine Decarboxylase, EC 4.1.1.22, 4.1.1.28
   H+ + L-histidine → CO2 + Histamine  (cytosol)
   Genes: WP_002906134.1 or HMPREF9382_RS09610
   Rhea 20843; KEGG R01167; MetaNetX MNXR100581

15. L-histidinol:NAD+ oxidoreductase
   L-Histidinol + NAD+ ⇌ H+ + L-Histidinal + NADH  (cytosol)
   Genes: (WP_032916248.1 or HMPREF9382_RS08955) or (HMPREF9382_RS08955 or WP_032916248.1)
   MetaNetX MNXR58251

16. L-histidinal:NAD+ oxidoreductase
   H2O + L-Histidinal + NAD+ → 2 H+ + L-histidine + NADH  (cytosol)
   Genes: (WP_032916248.1 or HMPREF9382_RS08955) or (WP_032916248.1 or HMPREF9382_RS08955)
   MetaNetX MNXR59227

17. N-Formyl-L-aspartate amidohydrolase
   H2O + N-Formyl-L-aspartate ⇌ L-aspartate + Formate  (cytosol)
   Genes: HMPREF9382_RS05090

Genes: 888810.3.413_2.peg, 888810.3.414_1.peg, HMPREF9382_RS04465, HMPREF9382_RS02405, HMPREF9382_RS04470, WP_032916282.1, WP_002907140.1, WP_002906134.1, HMPREF9382_RS09610, 888810.3.415_15.peg, WP_032916248.1, HMPREF9382_RS08955, 888810.3.422_11.peg, 888810.3.412_9.peg, 888810.3.417_7.peg, 888810.3.416_8.peg, WP_002907220.1, HMPREF9382_RS04505, HMPREF9382_RS05090, 888810.3.420_5.peg, 888810.3.421_4.peg, 888810.3.418_6.peg, WP_002907221.1, HMPREF9382_RS04500